Saccharomyces cerevisiae S288c (tkn-tub/bioelectrodynamics): Glycolysis / Gluconeogenesis
Organism: Saccharomyces cerevisiae S288C
34 reactions.
The model file names no subsystems; reactions are grouped by the subsystem or pathway that their identifiers have in BiGG, VMH, KEGG or MetaCyc, so a group may be only a fragment of its pathway.

- Acetaldehyde + H2O + Nicotinamide adenine dinucleotide → Acetate + 2 H + Nicotinamide adenine dinucleotide reduced in the AUXOS. aldehyde dehydrogenase acetylaldehyde NAD mitochondrial, no gene assigned.
- Acetaldehyde + H2O + Nicotinamide adenine dinucleotide → Acetate + 2 H + Nicotinamide adenine dinucleotide reduced in the PROTS. aldehyde dehydrogenase acetylaldehyde NAD mitochondrial, no gene assigned.
- D Glycerate 2 phosphate ⇌ H2O + Phosphoenolpyruvate in the AUXOS. enolase, no gene assigned.
- ADP + H + Phosphoenolpyruvate → ATP + Pyruvate in the AUXOS. pyruvate kinase, no gene assigned.
- D Glycerate 2 phosphate ⇌ H2O + Phosphoenolpyruvate in the PROTS. enolase, no gene assigned.
- ADP + H + Phosphoenolpyruvate → ATP + Pyruvate in the PROTS. pyruvate kinase, no gene assigned.
- beta D glucose 6 phosphate ⇌ D Fructose 6 phosphate in the AUXOS. Glucose 6 phosphate isomerase, no gene assigned.
- ATP + D Fructose 6 phosphate → ADP + D Fructose 1 6 bisphosphate + H in the AUXOS. phosphofructokinase, no gene assigned.
- D Fructose 1 6 bisphosphate ⇌ Dihydroxyacetone phosphate + Glyceraldehyde 3 phosphate in the AUXOS. fructose bisphosphate aldolase, no gene assigned.
- Dihydroxyacetone phosphate ⇌ Glyceraldehyde 3 phosphate in the AUXOS. triose phosphate isomerase, no gene assigned.
- Glyceraldehyde 3 phosphate + Nicotinamide adenine dinucleotide + Phosphate ⇌ 3 Phospho D glyceroyl phosphate + H + Nicotinamide adenine dinucleotide reduced in the AUXOS. glyceraldehyde 3 phosphate dehydrogenase, no gene assigned.
- 3 Phospho D glyceroyl phosphate ⇌ 2 3 Disphospho D glycerate + H in the AUXOS. Diphosphoglyceromutase, no gene assigned.
- 3 Phospho D glycerate + ATP ⇌ 3 Phospho D glyceroyl phosphate + ADP in the AUXOS. phosphoglycerate kinase, no gene assigned.
- D Fructose 1 6 bisphosphate + H2O → D Fructose 6 phosphate + Phosphate in the AUXOS. fructose bisphosphatase, no gene assigned.
- D Glucose 6 phosphate ⇌ D Fructose 6 phosphate in the AUXOS. glucose 6 phosphate isomerase, no gene assigned.
- beta D glucose 6 phosphate ⇌ D Fructose 6 phosphate in the PROTS. Glucose 6 phosphate isomerase, no gene assigned.
- ATP + D Fructose 6 phosphate → ADP + D Fructose 1 6 bisphosphate + H in the PROTS. phosphofructokinase, no gene assigned.
- D Fructose 1 6 bisphosphate ⇌ Dihydroxyacetone phosphate + Glyceraldehyde 3 phosphate in the PROTS. fructose bisphosphate aldolase, no gene assigned.
- Dihydroxyacetone phosphate ⇌ Glyceraldehyde 3 phosphate in the PROTS. triose phosphate isomerase, no gene assigned.
- Glyceraldehyde 3 phosphate + Nicotinamide adenine dinucleotide + Phosphate ⇌ 3 Phospho D glyceroyl phosphate + H + Nicotinamide adenine dinucleotide reduced in the PROTS. glyceraldehyde 3 phosphate dehydrogenase, no gene assigned.
- 3 Phospho D glyceroyl phosphate ⇌ 2 3 Disphospho D glycerate + H in the PROTS. Diphosphoglyceromutase, no gene assigned.
- 3 Phospho D glycerate + ATP ⇌ 3 Phospho D glyceroyl phosphate + ADP in the PROTS. phosphoglycerate kinase, no gene assigned.
- D Fructose 1 6 bisphosphate + H2O → D Fructose 6 phosphate + Phosphate in the PROTS. fructose bisphosphatase, no gene assigned.
- D Glucose 6 phosphate ⇌ D Fructose 6 phosphate in the PROTS. glucose 6 phosphate isomerase, no gene assigned.
- glycogen + Phosphate → D Glucose 1 phosphate in the AUXOS. glycogen phosphorylase, no gene assigned.
- glycogen + Phosphate → D Glucose 1 phosphate in the PROTS. glycogen phosphorylase, no gene assigned.
- ATP + D Glucose → ADP + D Glucose 6 phosphate + H in the AUXOS. hexokinase D glucoseATP, no gene assigned.
- ATP + D Glucose → ADP + D Glucose 6 phosphate + H in the PROTS. hexokinase D glucoseATP, no gene assigned.
- L Malate + Nicotinamide adenine dinucleotide ⇌ H + Nicotinamide adenine dinucleotide reduced + Oxaloacetate in the AUXOS. malate dehydrogenase peroxisomal, no gene assigned.
- L Malate + Nicotinamide adenine dinucleotide ⇌ H + Nicotinamide adenine dinucleotide reduced + Oxaloacetate in the PROTS. malate dehydrogenase peroxisomal, no gene assigned.
- Coenzyme A + Nicotinamide adenine dinucleotide + Pyruvate → Acetyl CoA + CO2 + Nicotinamide adenine dinucleotide reduced in the AUXOS. pyruvate dehydrogenase, no gene assigned.
- Coenzyme A + Nicotinamide adenine dinucleotide + Pyruvate → Acetyl CoA + CO2 + Nicotinamide adenine dinucleotide reduced in the PROTS. pyruvate dehydrogenase, no gene assigned.
- D Glycerate 2 phosphate ⇌ 3 Phospho D glycerate in the AUXOS. phosphoglycerate mutase, no gene assigned.
- D Glycerate 2 phosphate ⇌ 3 Phospho D glycerate in the PROTS. phosphoglycerate mutase, no gene assigned.